formaldehyde assimilation II (assimilatory RuMP Cycle) in an organism or community that the file does not name
Subsystem of DF (cumbof/muODE), a genome-scale metabolic model of an organism or community that the file does not name. It holds 23 reactions and 5 genes.

1. D-Ribulose-5-phosphate 3-epimerase (rxn01116_c0), EC 5.1.3.1
   D-Ribulose5-phosphate <-> D-Xylulose5-phosphate  (cytosol)
   Genes: CP102279_1_2138
   KEGG R01529; MetaNetX MNXR104083

2. ATP:Sedoheptulose 7-phosphate 1-phosphotransferase (rxn01343_c0), EC 2.7.1.11
   ATP + Sedoheptulose7-phosphate -> H+ + ADP + Sedoheptulose 1,7-bisphosphate  (cytosol)
   Genes: CP102279_1_2571 or CP102279_1_2752
   KEGG R01843; MetaNetX MNXR102510

3. Sedoheptulose 1,7-bisphosphate D-glyceraldehyde-3-phosphate-lyase (rxn01334_c0), EC 4.1.2.13
   Sedoheptulose 1,7-bisphosphate <-> Glycerone-phosphate + D-Erythrose4-phosphate  (cytosol)
   Genes: CP102279_1_155
   KEGG R01829; MetaNetX MNXR99461

4. D-fructose-1,6-bisphosphate D-glyceraldehyde-3-phosphate-lyase (glycerone-phosphate-forming) (rxn00786_c0), EC 4.1.2.13
   D-fructose-1,6-bisphosphate <-> Glycerone-phosphate + Glyceraldehyde3-phosphate  (cytosol)
   Genes: CP102279_1_155
   KEGG R01068; MetaNetX MNXR99459

5. D-Fructose 1-phosphate D-glyceraldehyde-3-phosphate-lyase (rxn01870_c0), EC 4.1.2.13
   D-fructose-1-phosphate <-> Glycerone-phosphate + D-Glyceraldehyde  (cytosol)
   Genes: CP102279_1_155
   KEGG R02568; MetaNetX MNXR99460

6. beta-D-fructose-1,6-bisphosphate D-glyceraldehyde-3-phosphate-lyase (glycerone-phosphate-forming) (rxn15116_c0), EC 4.1.2.13
   1,6-di-O-phosphonato-beta-D-fructofuranose <-> Glycerone-phosphate + Glyceraldehyde3-phosphate  (cytosol)
   Genes: CP102279_1_155

7. sedoheptulose-7-phosphate:D-glyceraldehyde-3-phosphate glyceronetransferase (rxn01333_c0), EC 2.2.1.2
   Glyceraldehyde3-phosphate + Sedoheptulose7-phosphate <-> D-fructose-6-phosphate + D-Erythrose4-phosphate  (cytosol)
   Genes: CP102279_1_2747
   KEGG R08575; MetaNetX MNXR112107

8. ATP:D-fructose-6-phosphate 1-phosphotransferase (rxn00545_c0), EC 2.7.1.11
   ATP + D-fructose-6-phosphate -> H+ + ADP + D-fructose-1,6-bisphosphate  (cytosol)
   Genes: CP102279_1_2571 or CP102279_1_2752
   KEGG R00756; MetaNetX MNXR106666

9. CTP:D-fructose-6-phosphate 1-phosphotransferase (rxn00554_c0), EC 2.7.1.11
   CTP + D-fructose-6-phosphate -> H+ + CDP + D-fructose-1,6-bisphosphate  (cytosol)
   Genes: CP102279_1_2571 or CP102279_1_2752
   KEGG R00767; MetaNetX MNXR106674

10. UTP:D-fructose-6-phosphate 1-phosphotransferase (rxn00556_c0), EC 2.7.1.11
   UTP + D-fructose-6-phosphate -> H+ + UDP + D-fructose-1,6-bisphosphate  (cytosol)
   Genes: CP102279_1_2571 or CP102279_1_2752
   KEGG R00769; MetaNetX MNXR106676

11. ITP:D-fructose-6-phosphate 1-phosphotransferase (rxn00557_c0), EC 2.7.1.11
   ITP + D-fructose-6-phosphate -> H+ + IDP + D-fructose-1,6-bisphosphate  (cytosol)
   Genes: CP102279_1_2571 or CP102279_1_2752
   KEGG R00770; MetaNetX MNXR106677

12. CTP:Sedoheptulose 7-phosphate 1-phosphotransferase (rxn01346_c0), EC 2.7.1.11
   CTP + Sedoheptulose7-phosphate -> H+ + CDP + Sedoheptulose 1,7-bisphosphate  (cytosol)
   Genes: CP102279_1_2571 or CP102279_1_2752

13. UTP:Sedoheptulose 7-phosphate 1-phosphotransferase (rxn01347_c0), EC 2.7.1.11
   UTP + Sedoheptulose7-phosphate -> H+ + UDP + Sedoheptulose 1,7-bisphosphate  (cytosol)
   Genes: CP102279_1_2571 or CP102279_1_2752

14. ITP:Sedoheptulose 7-phosphate 1-phosphotransferase (rxn01348_c0), EC 2.7.1.11
   ITP + Sedoheptulose7-phosphate -> H+ + IDP + Sedoheptulose 1,7-bisphosphate  (cytosol)
   Genes: CP102279_1_2571 or CP102279_1_2752

15. ATP:D-tagatose-6-phosphate 1-phosphotransferase (rxn02314_c0), EC 2.7.1.11
   ATP + D-Tagatose 6-phosphate -> H+ + ADP + D-Tagatose 1,6-biphosphate  (cytosol)
   Genes: CP102279_1_2571 or CP102279_1_2752
   KEGG R03236; MetaNetX MNXR102509

16. CTP:D-Tagatose 6-phosphate 1-phosphotransferase (rxn02315_c0), EC 2.7.1.11
   CTP + D-Tagatose 6-phosphate -> H+ + CDP + D-Tagatose 1,6-biphosphate  (cytosol)
   Genes: CP102279_1_2571 or CP102279_1_2752
   KEGG R03237; MetaNetX MNXR108039

17. UTP:D-Tagatose 6-phosphate 1-phosphotransferase (rxn02316_c0), EC 2.7.1.11
   UTP + D-Tagatose 6-phosphate -> H+ + UDP + D-Tagatose 1,6-biphosphate  (cytosol)
   Genes: CP102279_1_2571 or CP102279_1_2752
   KEGG R03238; MetaNetX MNXR108040

18. ITP:D-Tagatose 6-phosphate 1-phosphotransferase (rxn02317_c0), EC 2.7.1.11
   ITP + D-Tagatose 6-phosphate -> H+ + IDP + D-Tagatose 1,6-biphosphate  (cytosol)
   Genes: CP102279_1_2571 or CP102279_1_2752
   KEGG R03239; MetaNetX MNXR108041

19. CTP:D-fructose-6-phosphate 1-phosphotransferase (rxn15063_c0), EC 2.7.1.11
   CTP + 6-O-phosphonato-beta-D-fructofuranose -> H+ + CDP + 1,6-di-O-phosphonato-beta-D-fructofuranose  (cytosol)
   Genes: CP102279_1_2571 or CP102279_1_2752

20. UTP:D-fructose-6-phosphate 1-phosphotransferase (rxn15065_c0), EC 2.7.1.11
   UTP + 6-O-phosphonato-beta-D-fructofuranose -> H+ + UDP + 1,6-di-O-phosphonato-beta-D-fructofuranose  (cytosol)
   Genes: CP102279_1_2571 or CP102279_1_2752

21. ITP:D-fructose-6-phosphate 1-phosphotransferase (rxn15066_c0), EC 2.7.1.11
   ITP + 6-O-phosphonato-beta-D-fructofuranose -> H+ + IDP + 1,6-di-O-phosphonato-beta-D-fructofuranose  (cytosol)
   Genes: CP102279_1_2571 or CP102279_1_2752

22. ATP:D-fructose-6-phosphate 1-phosphotransferase (rxn15493_c0), EC 2.7.1.11
   ATP + 6-O-phosphonato-beta-D-fructofuranose -> H+ + ADP + 1,6-di-O-phosphonato-beta-D-fructofuranose  (cytosol)
   Genes: CP102279_1_2571 or CP102279_1_2752

23. Ribulose Phosphate 3 Epimerase (rxn33862_c0), EC 5.1.3.1
   L-ribulose-5-phosphate <-> L-Xylulose 5-phosphate  (cytosol)
   Genes: CP102279_1_2138